Lysine biosynthesis in Hydrogenobaculum sp. HO
Subsystem of Path2Models BMID000000142478, a genome-scale metabolic model of Hydrogenobaculum sp. HO. It holds 13 reactions and 11 genes.
The model assigns no subsystems; reactions are grouped by the KEGG pathway of their KEGG reaction, so a group may be only a fragment of its pathway. Arrows are two-way because the pipeline did not curate directions.

reaction | equation | compartment | EC | gene rule | PMID
MNXR861_i: ATP:L-aspartate 4-phosphotransferase | ATP + L-aspartate(1-) <-> 4-phosphonato-L-aspartic acid(2-) + ADP | intracellular | 2.7.2.4 | HydHO_0784 | -
MNXR832_i: L-Aspartate-4-semialdehyde:NADP+ oxidoreductase (phosphorylating) | H(+) + 4-phosphonato-L-aspartic acid(2-) + NADPH <-> L-aspartate 4-semialdehyde + NADP(+) + phosphate | intracellular | 1.2.1.11 | HydHO_0391 | -
MNXR3044_i: L-Homoserine:NAD+ oxidoreductase | H(+) + NADH(2-) + L-aspartate 4-semialdehyde <-> L-homoserine zwitterion + NAD(+) | intracellular | 1.1.1.3 | HydHO_1394 | -
MNXR3045_i: L-homoserine:NADP+ oxidoreductase | H(+) + L-aspartate 4-semialdehyde + NADPH <-> L-homoserine zwitterion + NADP(+) | intracellular | 1.1.1.3 | HydHO_1394 | -
MNXR1556_i: 2,3,4,5-Tetrahydrodipicolinate:NADP+ oxidoreductase | H(+) + NADPH + (S)-2,3-dihydrodipicolinate <-> (S)-2,3,4,5-tetrahydrodipicolinate(2-) + NADP(+) | intracellular | 1.3.1.26 | HydHO_0070 | -
MNXR33992_i: LL-2,6-diaminoheptanedioate:2-oxoglutarate aminotransferase | H(+) + H2O + (S)-2,3,4,5-tetrahydrodipicolinate(2-) + L-glutamate <-> 2-oxoglutarate + (2S,6S)-2,6-diaminopimelic acid dizwitterion | intracellular | 2.6.1.83 | HydHO_0476 | -
MNXR1432_i: LL-2,6-Diaminoheptanedioate 2-epimerase | (2S,6S)-2,6-diaminopimelic acid dizwitterion <-> meso-2,6-diaminopimelic acid dizwitterion | intracellular | 5.1.1.7 | HydHO_1160 | -
MNXR1430_i: meso-2,6-diaminoheptanedioate carboxy-lyase (L-lysine-forming) | H(+) + meso-2,6-diaminopimelic acid dizwitterion <-> CO(2) + L-lysinium(1+) | intracellular | 4.1.1.20 | HydHO_0511 | -
MNXR5186_i: UDP-N-acetylmuramoyl-L-alanyl-D-glutamate:(L)-meso-2,6-diaminoheptanedioate gamma-ligase (ADP-forming) | H(+) + UDP-N-acetylmuramoyl-L-alanyl-D-gamma-glutamyl-meso-2,6-diaminoheptanedioate(4-) + ADP + phosphate <-> ATP + meso-2,6-diaminopimelic acid dizwitterion + UDP-N-acetylmuramoyl-L-alanyl-D-glutamate(4-) | intracellular | 6.3.2.13 | HydHO_1454 | -
MNXR15595_i: 2,3,4,5-Tetrahydrodipicolinate:NAD+ oxidoreductase | H(+) + NADH(2-) + (S)-2,3-dihydrodipicolinate <-> (S)-2,3,4,5-tetrahydrodipicolinate(2-) + NAD(+) | intracellular | 1.3.1.26 | HydHO_0070 | -
MNXR61396_i: L-aspartate-4-semialdehyde hydro-lyase [adding pyruvate and cyclizing; (2S,4S)-4-hydroxy-2,3,4,5-tetrahydrodipicolinate-forming] | pyruvate + L-aspartate 4-semialdehyde <-> H(+) + H2O + (4S)-4-hydroxy-2,3,4,5-tetrahydro-(2S)-dipicolinate | intracellular | 4.3.3.-, 4.3.3.7 | HydHO_0340 | -
MNXR5251_i: UDP-N-acetylmuramoyl-L-alanyl-D-glutamyl-meso-2,6-diaminoheptanedioate:D-alanyl-D-alanine ligase(ADP-forming) | H(+) + UDP-N-acetylmuramoyl-L-alanyl-D-glutamyl-6-carboxy-L-lysyl-D-alanyl-D-alanine + ADP + phosphate <-> UDP-N-acetylmuramoyl-L-alanyl-D-gamma-glutamyl-meso-2,6-diaminoheptanedioate(4-) + ATP + D-alanyl-D-alanine | intracellular | 6.3.2.10, 6.3.2.15 | HydHO_1345 | -
MNXR3441_i: 2-Hydroxybutane-1,2,4-tricarboxylate hydro-lyase | H2O + but-1-ene-1,2,4-tricarboxylate <-> (2R)-homocitrate | intracellular | 4.2.1.114, 4.2.1.36, 4.2.1.79 | HydHO_0598 | -